Pyruvate metabolism I: anaplerotic reactions, PEP in Escherichia coli K-12
Subsystem of Escherichia_coli_K12_SEED_model (yw595/SEED), a genome-scale metabolic model of Escherichia coli K-12. It holds 6 reactions and 7 genes.

reaction | equation | compartment | EC | gene rule | PMID
rxn00160: (R)-Malate:NAD+ oxidoreductase (decarboxylating) | NAD + D-Malate → NADH + CO2 + Pyruvate | cytosol | 1.1.1.83 | peg.1783 | -
rxn00148: ATP:pyruvate O2-phosphotransferase | ATP + Pyruvate ⇌ ADP + Phosphoenolpyruvate | cytosol | 2.7.1.40 | (peg.1660) or (peg.1838) | -
rxn00147: ATP:pyruvate,water phosphotransferase | H2O + ATP + Pyruvate → Phosphate + AMP + Phosphoenolpyruvate + H+ | cytosol | 2.7.9.2 | peg.1686 | -
rxn00159: (S)-Malate:NADP+ oxidoreductase(oxaloacetate-decarboxylating) | NAD + L-Malate → NADH + CO2 + Pyruvate | cytosol | 1.1.1.39 | peg.1466 | -
rxn00161: (S)-Malate:NADP+ oxidoreductase(oxaloacetate-decarboxylating) | NADP + L-Malate → NADPH + CO2 + Pyruvate | cytosol | 1.1.1.39 | peg.2431 | -
rxn00247: ATP:oxaloacetate carboxy-lyase (transphosphorylating) | ATP + Oxaloacetate + H+ → ADP + CO2 + Phosphoenolpyruvate | cytosol | 4.1.1.49 | peg.3338 | -